One subsystem of AGORA2 Klebsiella pneumoniae subsp pneumoniae KPNIH18, a genome-scale metabolic model of Klebsiella pneumoniae subsp pneumoniae KPNIH18, version 2.01: 19 reactions and 48 genes.
Reactions are grouped by the subsystem they have in other AGORA2 strains.

reaction | equation | compartment | EC | gene rule | PMID
2-Hydroxy-3-oxoadipate glyoxylate-lyase (carboxylating) | 2-Hydroxy-3-oxoadipate + Carbon dioxide <-> 2-Oxoglutarate + glyoxylate + proton | cytoplasm | - | KPNIH18_RS26985 | -
Glyoxylate Oxidase | glyoxylate + Water + Nicotinamide adenine dinucleotide -> 2 proton + Nicotinamide adenine dinucleotide - reduced + oxalate(2-) | cytoplasm | - | KPNIH18_RS18210 or KPNIH18_RS24015 or WP_004151568.1 or WP_004152003.1 or WP_004150814.1 or WP_004151779.1 or WP_004151810.1 or KPNIH18_RS05125 or WP_004151035.1 or WP_002915818.1 or WP_002901243.1 | -
Glyoxylate synthase, reversible | Coenzyme A + proton + L-malate <-> Acetyl-CoA + glyoxylate + Water | cytoplasm | 2.3.3.9 | 1128952.3.3368_44.peg | -
Glycolate dehydrogenase (NAD) | glyoxylate + proton + Nicotinamide adenine dinucleotide - reduced -> glycolate + Nicotinamide adenine dinucleotide | cytoplasm | 1.1.1.26 | WP_002901726.1 and unknown gene | -
Glycolate Dehydrogenase (NADP) | glyoxylate + proton + Nicotinamide adenine dinucleotide phosphate - reduced -> glycolate + Nicotinamide adenine dinucleotide phosphate | cytoplasm | 1.1.1.79 | WP_002901726.1 and unknown gene | -
N,N-Dimethylformamide amidohydrolase | DMF|N,N-Dimethylmethanamide|N,N-Dimethylformamide + Water <-> Dimethylamine + Formate | cytoplasm | - | KPNIH18_RS04900 | -
Formate Dehydrogenase | Formate + Nicotinamide adenine dinucleotide -> Carbon dioxide + Nicotinamide adenine dinucleotide - reduced | cytoplasm | 1.2.1.2 | KPNIH18_RS14005 or KPNIH18_RS13990 or KPNIH18_RS13995 or KPNIH18_RS14000 or KPNIH18_RS01360 or KPNIH18_RS10385 or KPNIH18_RS10380 or KPNIH18_RS10395 or KPNIH18_RS10390 or KPNIH18_RS10375 | -
formamidase | Formamide + Water -> Formate + Ammonium | cytoplasm | 3.5.1.49 | - | -
Glycolaldehyde Dehydrogenase | glycolaldehyde + Water + Nicotinamide adenine dinucleotide -> glycolate + 2 proton + Nicotinamide adenine dinucleotide - reduced | cytoplasm | 1.2.1.21 | KPNIH18_RS16160 | -
Glycoaldehyde:CO2 ligase | Carbon dioxide + glycolaldehyde -> proton + 3-hydroxypyruvate | cytoplasm | 4.1.1.40 | KPNIH18_RS17980 or KPNIH18_RS16370 or WP_004143067.1 or WP_002916291.1 or KPNIH18_RS10140 or WP_002882947.1 or KPNIH18_RS15360 | -
hydroxypyruvate isomerase | 3-hydroxypyruvate <-> 2-Hydroxy-3-oxopropanoate | cytoplasm | 5.3.1.22 | KPNIH18_RS15635 | -
tartronate semialdehyde reductase irreversible | 2-Hydroxy-3-oxopropanoate + proton + Nicotinamide adenine dinucleotide - reduced -> D-glycerate + Nicotinamide adenine dinucleotide | cytoplasm | - | KPNIH18_RS25390 or WP_002917952.1 or KPNIH18_RS25390 or WP_002917952.1 | -
Glycerate Kinase | ATP + D-glycerate -> D-Glycerate 2-phosphate + ADP + proton | cytoplasm | 2.7.1.165, 2.7.1.31 | KPNIH18_RS12805 or WP_002907739.1 or KPNIH18_RS26470 | -
(R,R)-tartrate carboxy-lyase (D-glycerate-forming) | proton + L-tartrate <-> Carbon dioxide + D-glycerate | cytoplasm | 4.1.1.73 | (KPNIH18_RS07230 or KPNIH18_RS09775) and (KPNIH18_RS09775 or KPNIH18_RS07230) | -
tartronate semialdehyde reductase, NADP | 2-Hydroxy-3-oxopropanoate + proton + Nicotinamide adenine dinucleotide phosphate - reduced <-> D-glycerate + Nicotinamide adenine dinucleotide phosphate | cytoplasm | 1.1.1.60 | KPNIH18_RS25390 or WP_002917952.1 or KPNIH18_RS25390 or WP_002917952.1 | -
lacaldehyde reductase (S-propane-1,2-diol forming) | proton + (S)-lactaldehyde + Nicotinamide adenine dinucleotide - reduced <-> (S)-propane-1,2-diol + Nicotinamide adenine dinucleotide | cytoplasm | 1.1.1.77 | KPNIH18_RS23210 or WP_004151075.1 or WP_002882871.1 or KPNIH18_RS23210 or WP_004151075.1 or WP_002882871.1 | -
Phosphoglycolate Phosphatase | 2-phosphonatoglycolate(3-) + Water -> glycolate + hydrogenphosphate | cytoplasm | 3.1.3.18 | WP_002920257.1 or KPNIH18_RS16705 | -
tartrate dehydrogenase | Nicotinamide adenine dinucleotide + L-tartrate <-> proton + Nicotinamide adenine dinucleotide - reduced + Oxaloglycolate | cytoplasm | 1.1.1.93 | ((KPNIH18_RS07230 or KPNIH18_RS09775) and (KPNIH18_RS07230 or KPNIH18_RS09775)) or KPNIH18_RS07230 or WP_002901724.1 or WP_002898577.1 or KPNIH18_RS09775 | -
meso-Tartaric acid:NAD+ oxidoreductase | Nicotinamide adenine dinucleotide + meso-Tartrate <-> proton + Nicotinamide adenine dinucleotide - reduced + Oxaloglycolate | cytoplasm | 1.1.1.93 | ((KPNIH18_RS07230 or KPNIH18_RS09775) and (KPNIH18_RS09775 or KPNIH18_RS07230)) or KPNIH18_RS09775 or WP_002898577.1 or WP_002901724.1 or KPNIH18_RS07230 | -

Genes: KPNIH18_RS26985, KPNIH18_RS04900, KPNIH18_RS14005, KPNIH18_RS13990, KPNIH18_RS13995, KPNIH18_RS14000, KPNIH18_RS01360, KPNIH18_RS10385, KPNIH18_RS10380, KPNIH18_RS10395, KPNIH18_RS10390, KPNIH18_RS10375, KPNIH18_RS16160, KPNIH18_RS17980, KPNIH18_RS16370, WP_004143067.1, WP_002916291.1, KPNIH18_RS10140, WP_002882947.1, KPNIH18_RS15360, KPNIH18_RS18210, KPNIH18_RS24015, WP_004151568.1, WP_004152003.1, WP_004150814.1, WP_004151779.1, WP_004151810.1, KPNIH18_RS05125, WP_004151035.1, WP_002915818.1, WP_002901243.1, 1128952.3.3368_44.peg, KPNIH18_RS12805, WP_002907739.1, KPNIH18_RS26470, WP_002901726.1, KPNIH18_RS15635, KPNIH18_RS23210, WP_004151075.1, WP_002882871.1, WP_002920257.1, KPNIH18_RS16705, KPNIH18_RS07230, KPNIH18_RS09775, WP_002901724.1, WP_002898577.1, KPNIH18_RS25390, WP_002917952.1

Subsystem: Glyoxylate and dicarboxylate metabolism